Drug metabolism - cytochrome P450 in Neisseria sicca
Subsystem of 490.6 (emmamglass/PATHGENN), a genome-scale metabolic model of Neisseria sicca. It holds 4 reactions and 7 genes.
The model file names no subsystems; reactions are grouped by the subsystem or pathway that their identifiers have in BiGG, VMH, KEGG or MetaCyc, so a group may be only a fragment of its pathway.
Identifiers like nsi:A6J88_06180 are KEGG genes, often of other species, which seem to stand in for this genome's matching genes.

- 2-Phenyl-1,3-propanediol monocarbamate + NAD ⇌ 3-Carbamoyl-2-phenylpropionaldehyde + NADH + H+ in the cytosol. 2-phenyl-1,3-propanediol monocarbamate:NAD+ oxidoreductase (EC 1.1.1.1), encoded by nsi:A6J88_06180 or std:SPPN_10495 or nsi:A6J88_08110.
- 4-Hydroxy-5-phenyltetrahydro-1,3-oxazin-2-one + NAD → 5-Phenyl-1,3-oxazinane-2,4-dione + NADH + H+ in the cytosol. 4-hydroxy-5-phenyltetrahydro-1,3-oxazin-2-one:NAD+ oxidoreductase (EC 1.1.1.1), encoded by nsi:A6J88_06180 or std:SPPN_10495 or nsi:A6J88_08110.
- Aldophosphamide + NADH + H+ ⇌ Alcophosphamide + NAD in the cytosol. alcophosphamide:NAD+ oxidoreductase (EC 1.1.1.1), encoded by nsi:A6J88_06180 or std:SPPN_10495 or nsi:A6J88_08110.
- GSH + Aldophosphamide ⇌ 4-Glutathionyl cyclophosphamide + H2O in the cytosol. 4-Glutathionyl Cyclophosphamide Hydrolase (EC 2.5.1.18), encoded by nsi:A6J88_07635 or nsi:A6J88_07435 or calo:Cal7507_4477 or azq:G3580_12090.

Genes: nsi:A6J88_06180, std:SPPN_10495, nsi:A6J88_08110, nsi:A6J88_07635, nsi:A6J88_07435, calo:Cal7507_4477, azq:G3580_12090